One subsystem of SRR9220596.asm1 (Gibbons-Lab/2021_microbiome_course_data), a genome-scale metabolic model of an organism or community that the file does not name: 31 reactions and 35 genes.
The model file names no subsystems; reactions are grouped by the subsystem or pathway that their identifiers have in BiGG, VMH, KEGG or MetaCyc, so a group may be only a fragment of its pathway.

- 5-amino-1-(5-phospho-D-ribosyl)imidazole-4-carboxylate <-> 5-phosphoribosyl-5-carboxyaminoimidazole in the cytosol. Phosphoribosylaminoimidazole carboxylase (mutase rxn) (EC 5.4.99.18), encoded by k141_227_17.
- Aminoimidazole-riboside + ATP -> ADP + 5-amino-1-(5-phospho-D-ribosyl)imidazole + 3 H+ in the cytosol. Aminoimidazole riboside kinase, encoded by k141_90_566.
- 5-amino-1-(5-phospho-D-ribosyl)imidazole + ATP + Bicarbonate -> 5-phosphoribosyl-5-carboxyaminoimidazole + ADP + H+ + Phosphate in the cytosol. Phosphoribosylaminoimidazole carboxylase (EC 6.3.4.18), encoded by k141_227_18.
- L-Aspartate + Carbamoyl phosphate -> N-Carbamoyl-L-aspartate + H+ + Phosphate in the cytosol. Aspartate carbamoyltransferase (EC 2.1.3.2), encoded by k141_178_87 or k141_337_37 or (k141_337_36 and k141_337_37).
- (S)-Dihydroorotate + H2O <-> N-Carbamoyl-L-aspartate + H+ in the cytosol. Dihydroorotase (EC 3.5.2.3), encoded by k141_183_31 or k141_227_28 or k141_337_37 or k141_55_5.
- ATP + L-Glutamine + H2O + UTP -> ADP + CTP + L-Glutamate + 2 H+ + Phosphate in the cytosol. CTP synthase (glutamine) (EC 6.3.4.2), encoded by k141_181_10.
- (S)-Dihydroorotate + Ubiquinone-8 -> Orotate + Ubiquinol-8 in the cytosol. Dihydoorotic acid dehydrogenase (quinone8), encoded by k141_232_79.
- Orotidine 5'-phosphate + Diphosphate <-> Orotate + 5-Phospho-alpha-D-ribose 1-diphosphate in the cytosol. Orotate phosphoribosyltransferase (EC 2.4.2.10), encoded by k141_6_118.
- L-Glutamine + H2O + 5-Phospho-alpha-D-ribose 1-diphosphate -> L-Glutamate + Diphosphate + 5-Phospho-beta-D-ribosylamine in the cytosol. Glutamine phosphoribosyldiphosphate amidotransferase (EC 2.4.2.14), encoded by k141_90_519.
- ATP + Glycine + 5-Phospho-beta-D-ribosylamine <-> ADP + N1-(5-Phospho-D-ribosyl)glycinamide + H+ + Phosphate in the cytosol. Phosphoribosylglycinamide synthase (EC 6.3.4.13), encoded by k141_299_2.
- 10-Formyltetrahydrofolate + N1-(5-Phospho-D-ribosyl)glycinamide <-> N2-Formyl-N1-(5-phospho-D-ribosyl)glycinamide + H+ + 5,6,7,8-Tetrahydrofolate in the cytosol. Phosphoribosylglycinamide formyltransferase (EC 2.1.2.2), encoded by k141_236_89 or k141_299_2 or k141_90_57.
- ATP + N2-Formyl-N1-(5-phospho-D-ribosyl)glycinamide + L-Glutamine + H2O -> ADP + 2-(Formamido)-N1-(5-phospho-D-ribosyl)acetamidine + L-Glutamate + 2 H+ + Phosphate in the cytosol. Phosphoribosylformylglycinamidine synthase (EC 6.3.5.3), encoded by k141_236_31.
- ATP + 2-(Formamido)-N1-(5-phospho-D-ribosyl)acetamidine -> ADP + 5-amino-1-(5-phospho-D-ribosyl)imidazole + H+ + Phosphate in the cytosol. Phosphoribosylaminoimidazole synthase (EC 6.3.3.1), encoded by k141_236_90 or k141_299_2.
- 10-Formyltetrahydrofolate + 5-Amino-1-(5-Phospho-D-ribosyl)imidazole-4-carboxamide <-> 5-Formamido-1-(5-phospho-D-ribosyl)imidazole-4-carboxamide + 5,6,7,8-Tetrahydrofolate in the cytosol. Phosphoribosylaminoimidazolecarboxamide formyltransferase (EC 2.1.2.3), encoded by k141_299_1.
- H2O + IMP <-> 5-Formamido-1-(5-phospho-D-ribosyl)imidazole-4-carboxamide in the cytosol. IMP cyclohydrolase (EC 2.1.2.3, 3.5.4.10), encoded by k141_299_1.
- ATP + Formate + N1-(5-Phospho-D-ribosyl)glycinamide -> ADP + N2-Formyl-N1-(5-phospho-D-ribosyl)glycinamide + H+ + Phosphate in the cytosol. GAR transformylase-T (EC 2.1.2.-), encoded by k141_236_89 or k141_90_57.
- (S)-Dihydroorotate + Menaquinone 8 -> Menaquinol 8 + Orotate in the cytosol. Dihydroorotic acid (menaquinone-8), encoded by k141_232_79.
- (S)-Dihydroorotate + O2 -> Hydrogen peroxide + Orotate in the cytosol. Dihydoorotic acid dehydrogenase  irreversible (EC 1.3.99.11), encoded by k141_232_79 or k141_90_368.
- H+ + Orotidine 5'-phosphate -> CO2 + UMP in the cytosol. Orotidine-5'-phosphate decarboxylase (EC 4.1.1.23), encoded by k141_162_117 or k141_6_118.
- 5-amino-1-(5-phospho-D-ribosyl)imidazole-4-carboxylate + L-Aspartate + ATP -> (S)-2-[5-Amino-1-(5-phospho-D-ribosyl)imidazole-4-carboxamido]succinate + ADP + H+ + Phosphate in the cytosol. Phosphoribosylaminoimidazolesuccinocarboxamide synthase (EC 6.3.2.6), encoded by k141_236_116.
- (S)-2-[5-Amino-1-(5-phospho-D-ribosyl)imidazole-4-carboxamido]succinate <-> 5-Amino-1-(5-Phospho-D-ribosyl)imidazole-4-carboxamide + Fumarate in the cytosol. Adenylosuccinate lyase (EC 4.3.2.2), encoded by k141_183_99.
- N6-(1,2-Dicarboxyethyl)-AMP <-> AMP + Fumarate in the cytosol. Adenylsuccinate lyase (EC 4.3.2.2), encoded by k141_183_99.
- (S)-Dihydroorotate + Fumarate -> Orotate + Succinate in the cytosol. Fumarate dependent DHORD (EC 1.3.98.1), encoded by k141_232_79.
- ATP + Pseudouridine -> ADP + H+ + Pseudouridine 5 phosphate in the cytosol. Pseudouridine kinase, encoded by k141_90_387.
- Alpha-D-Ribose 5-phosphate + Uracil <-> H2O + Pseudouridine 5 phosphate in the cytosol. YUMP synthetase, encoded by k141_168_83 or k141_178_64 or k141_90_386 or (k141_162_132 and k141_186_3 and k141_90_405).
- L-Aspartate + GTP + IMP -> N6-(1,2-Dicarboxyethyl)-AMP + GDP + 2 H+ + Phosphate in the cytosol. Adenylosuccinate synthase (EC 6.3.4.4), encoded by k141_163_30.
- DATP + GMP <-> DADP + GDP in the cytosol. Guanylate kinase  GMPdATP (EC 2.7.4.8), encoded by k141_6_112.
- GMP + 2 H+ + Nicotinamide adenine dinucleotide phosphate - reduced -> IMP + Nicotinamide adenine dinucleotide phosphate + Ammonium in the cytosol. GMP reductase (EC 1.7.1.7), encoded by k141_178_20.
- H2O + IMP + Nicotinamide adenine dinucleotide -> H+ + Nicotinamide adenine dinucleotide - reduced + Xanthosine 5'-phosphate in the cytosol. IMP dehydrogenase (EC 1.1.1.205), encoded by k141_236_80.
- ATP + Ammonium + Xanthosine 5'-phosphate -> AMP + GMP + 2 H+ + Diphosphate in the cytosol. GMP synthase (EC 6.3.5.2), encoded by k141_236_81.
- ATP + L-Glutamine + H2O + Xanthosine 5'-phosphate -> AMP + L-Glutamate + GMP + 2 H+ + Diphosphate in the cytosol. GMP synthase (EC 6.3.5.2), encoded by k141_236_81.

Genes: k141_183_99, k141_163_30, k141_299_1, k141_227_18, k141_227_17, k141_90_566, k141_178_87, k141_337_37, k141_337_36, k141_181_10, k141_232_79, k141_90_368, k141_183_31, k141_227_28, k141_55_5, k141_236_89, k141_299_2, k141_90_57, k141_6_112, k141_90_519, k141_178_20, k141_236_81, k141_236_80, k141_162_117, k141_6_118, k141_236_90, k141_236_116, k141_236_31, k141_90_387, k141_168_83, k141_178_64, k141_90_386, k141_162_132, k141_186_3, k141_90_405

Subsystem: Purine and Pyrimidine Biosynthesis